Organism: Homo sapiens
Category: Metabolic

Description:
A triglyceride (TG, triacylglycerol, TAG, or triacylglyceride) is an ester derived from glycerol and three fatty acids. Triglycerides are the main constituents of body fat in humans and other animals, as well as vegetable fat. They are also present in the blood to enable the bidirectional transference of adipose fat and blood glucose from the liver, and are a major component of human skin oils. (Wikipedia) De novo biosynthesis of triglycerides is also known as the phosphatidic acid pathway, and it is mainly associated with the liver and adipose tissue. All membrane-localized enzymes are coloured dark green in the image. First, dihydroxyacetone phosphate (or glycerone phosphate) from glycolysis is used by the cytosolic enzyme glycerol-3-phosphate dehydrogenase [NAD(+)] to synthesize sn-glycerol 3-phosphate. Second, the mitochondrial outer membrane enzyme glycerol-3-phosphate acyltransferase esterifies an acyl-group to the sn-1 position of sn-glycerol 3-phosphate to form 1-acyl-sn-glycerol 3-phosphate (lysophosphatidic acid or LPA). The next three steps are localized to the endoplasmic reticulum membrane. The enzyme 1-acyl-sn-glycerol-3-phosphate acyltransferase converts LPA into phosphatidic acid (1,2-diacyl-sn-glycerol 3-phosphate) by esterifying an acyl-group to the sn-2 position of the glycerol backbone. Next, magnesium-dependent phosphatidate phosphatase catalyzes the conversion of phosphatidic acid into diacylglycerol. Last, the enzyme diacylglycerol O-acyltransferase synthesizes triacylglycerol from diacylglycerol and a fatty acyl-CoA.

Reactions:
1. NADH + Dihydroxyacetone phosphate + Hydrogen Ion => NAD + Glycerol 3-phosphate; catalysed by Glycerol-3-phosphate dehydrogenase [NAD(+)], cytoplasmic (GPD1)
2. Isoeicosanoyl-CoA + Glycerol 3-phosphate => Coenzyme A + LPA(i-20:0/0:0); catalysed by Glycerol-3-phosphate acyltransferase 1, mitochondrial (GPAM)
3. Heptadecanoyl-CoA + LPA(i-20:0/0:0) => Coenzyme A + PA(i-20:0/17:0); catalysed by 1-acyl-sn-glycerol-3-phosphate acyltransferase alpha (AGPAT1)
4. Water + PA(i-20:0/17:0) => DG(i-20:0/17:0/0:0) + Phosphate; catalysed by Phosphatidate phosphatase LPIN1 (LPIN1)
5. Anteisopentacosanoyl-CoA + DG(i-20:0/17:0/0:0) => Coenzyme A + TG(i-20:0/17:0/a-25:0); catalysed by Diacylglycerol O-acyltransferase 1 (DGAT1)

Linked pathways:
Glycolysis via Dihydroxyacetone phosphate

Proteins:
Glycerol-3-phosphate acyltransferase 1, mitochondrial (GPAM, Q9HCL2); Glycerol-3-phosphate dehydrogenase [NAD(+)], cytoplasmic (GPD1, P21695); 1-acyl-sn-glycerol-3-phosphate acyltransferase alpha (AGPAT1, Q99943); Diacylglycerol O-acyltransferase 1 (DGAT1, O75907); Phosphatidate phosphatase LPIN1 (LPIN1, Q14693)

Metabolites:
Anteisopentacosanoyl-CoA; Coenzyme A; DG(i-20:0/17:0/0:0); Dihydroxyacetone phosphate; Glycerol 3-phosphate; Heptadecanoyl-CoA; Hydrogen Ion; Isoeicosanoyl-CoA; LPA(i-20:0/0:0); NAD; NADH; PA(i-20:0/17:0); Phosphate; TG(i-20:0/17:0/a-25:0); Water

References:
PMID 18238778, PMID 21873652, PMID 16214399, PMID 8944226, PMID 24549054, PMID 7772607, PMID 14702039, PMID 17974005

Pathway: De Novo Triacylglycerol Biosynthesis TG(i-20:0/17:0/a-25:0) (SMP0040028, PW040932)